One subsystem of Lactobacillus johnsonii strain An197 (Tjmoutinho/Lactobacillus), a genome-scale metabolic model of Lactobacillus johnsonii: 6 reactions and 7 genes.
The model file names no subsystems; reactions are grouped by the subsystem or pathway that their identifiers have in BiGG, VMH, KEGG or MetaCyc, so a group may be only a fragment of its pathway.

reaction | equation | compartment | EC | gene rule | PMID
ATP:6-deoxy-L-galactose 1-phosphotransferase | ATP + L-Fucose ⇌ ADP + H+ + L-Fucose 1-phosphate | cytosol | 2.7.1.52 | 33959_._305_._peg_._388 | -
ATP:D-fructose 1-phosphotransferase | ATP + D-Fructose ⇌ ADP + H+ + D-fructose-1-phosphate | cytosol | 2.7.1.3 | 33959_._305_._peg_._819 | -
ATP:D-fructose-1-phosphate 6-phosphotransferase | ATP + D-fructose-1-phosphate ⇌ ADP + H+ + D-fructose-1,6-bisphosphate | cytosol | 2.7.1.56 | (33959_._305_._peg_._388 and 33959_._305_._peg_._996) or 33959_._305_._peg_._207 | -
D-Fructose 1-phosphate D-glyceraldehyde-3-phosphate-lyase | D-fructose-1-phosphate ⇌ Glycerone-phosphate + D-Glyceraldehyde | cytosol | 4.1.2.13 | 33959_._305_._peg_._1601 | -
L-Rhamnulose-1-phosphate lactaldehyde-lyase | L-Rhamnulose 1-phosphate ⇌ Glycerone-phosphate + L-Lactaldehyde | cytosol | 4.1.2.19 | 33959_._305_._peg_._1083 | -
ATP:D-glyceraldehyde 3-phosphotransferase | ATP + D-Glyceraldehyde ⇌ ADP + H+ + Glyceraldehyde3-phosphate | cytosol | 2.7.1.28 | 33959_._305_._peg_._1035 | -

Subsystem: Fructose and mannose metabolism